One subsystem of 52226.0 (lanl/friendlyNets), a genome-scale metabolic model of Mitsuokella multacida: 19 reactions and 19 genes.
The model file names no subsystems; reactions are grouped by the subsystem or pathway that their identifiers have in BiGG, VMH, KEGG or MetaCyc, so a group may be only a fragment of its pathway.

reaction | equation | compartment | EC | gene rule | PMID
ATP:shikimate 3-phosphotransferase | Shikimate + ATP => 3-phosphoshikimate + ADP + H+ | cytosol | 2.7.1.71 | WP_118175005.1 | -
Phosphoenolpyruvate:3-phosphoshikimate 5-O-(1-carboxyvinyl)-transferase | Phosphoenolpyruvate + 3-phosphoshikimate <=> Phosphate + 5-O--1-Carboxyvinyl-3-phosphoshikimate | cytosol | 2.5.1.19 | WP_118174805.1 | -
5-O-(1-Carboxyvinyl)-3-phosphoshikimate phosphate-lyase (chorismate-forming) | 5-O--1-Carboxyvinyl-3-phosphoshikimate => Phosphate + Chorismate | cytosol | 4.2.3.5 | WP_118175007.1 | -
Chorismate pyruvate-lyase (amino-accepting) | L-Glutamine + Chorismate => Anthranilate + Pyruvate + L-Glutamate + H+ | cytosol | 4.1.3.27 | WP_118176488.1 and WP_118176475.1 | -
N-(5-Phospho-D-ribosyl)anthranilate:pyrophosphate phosphoribosyl-transferase | Anthranilate + PRPP => PPi + H+ + N-5-phosphoribosyl-anthranilate | cytosol | 2.4.2.18 | WP_118175502.1 | -
N-(5-Phospho-beta-D-ribosyl)anthranilate ketol-isomerase | N-5-phosphoribosyl-anthranilate <=> 1-(2-carboxyphenylamino)-1-deoxyribulose 5-phosphate | cytosol | 5.3.1.24 | WP_259324154.1 | -
1-(2-Carboxyphenylamino)-1-deoxy-D-ribulose-5-phosphate carboxy-lyase(cyclizing) | H+ + 1-(2-carboxyphenylamino)-1-deoxyribulose 5-phosphate => H2O + CO2 + Indoleglycerol phosphate | cytosol | 4.1.1.48 | WP_118176478.1 | -
(1S,2R)-1-C-(indol-3-yl)glycerol 3-phosphate D-glyceraldehyde-3-phosphate-lyase | Indoleglycerol phosphate <=> Glyceraldehyde3-phosphate + indol | cytosol | 4.1.2.8, 4.2.1.20 | WP_118176477.1 and WP_118176476.1 | -
L-serine hydro-lyase (adding indole; L-tryptophan-forming) | L-Serine + indol => L-Tryptophan + H2O | cytosol | 4.2.1.122, 4.2.1.20 | WP_118176477.1 and WP_118176476.1 | -
Chorismate pyruvatemutase | Chorismate => Prephenate | cytosol | 5.4.99.5 | WP_118175693.1 or WP_182405826.1 or WP_118175317.1 | -
Prephenate:NAD+ oxidoreductase(decarboxylating) | Prephenate + NAD => p-hydroxyphenylpyruvate + NADH + CO2 | cytosol | 1.3.1.12 | WP_118174762.1 or WP_118174805.1 | -
Prephenate:NADP+ oxidoreductase(decarboxylating) | NADP + Prephenate => NADPH + CO2 + p-hydroxyphenylpyruvate | cytosol | 1.3.1.13 | WP_118174762.1 | -
prephenate hydro-lyase (decarboxylating; phenylpyruvate-forming) | H+ + Prephenate => Phenylpyruvate + H2O + CO2 | cytosol | 4.2.1.51, 4.2.1.91 | WP_118175693.1 or WP_182405826.1 | -
chorismate pyruvate-lyase (amino-accepting; anthranilate-forming) | NH3 + Chorismate => H2O + Pyruvate + H+ + Anthranilate | cytosol | 4.1.3.27 | WP_118176488.1 and WP_118176475.1 | -
Shikimate:NADP+ 3-oxidoreductase | NADP + Shikimate <=> 3-Dehydroshikimate + NADPH + H+ | cytosol | 1.1.1.25, 1.1.1.282 | WP_118174285.1 | -
L-arogenate hydro-lyase (decarboxylating; L-phenylalanine-forming) | Pretyrosine + H+ => H2O + CO2 + L-Phenylalanine | cytosol | 4.2.1.51, 4.2.1.91 | WP_182405826.1 | -
Phosphoenolpyruvate:D-erythrose-4-phosphate C-(1-carboxyvinyl)transferase (phosphate hydrolysing, 2-carboxy-2-oxoethyl-forming) | H2O + Phosphoenolpyruvate + D-Erythrose4-phosphate => Phosphate + DAHP | cytosol | 2.5.1.54, 4.1.2.15 | WP_055162274.1 and WP_118174764.1 | -
2-Dehydro-3-deoxy-D-arabino-heptonate 7-phosphate phosphate-lyase (cyclyzing) | DAHP => 5-Dehydroquinate + Phosphate | cytosol | 4.2.3.4 | WP_118175003.1 | -
3-Dehydroquinate hydro-lyase | 5-Dehydroquinate => H2O + 3-Dehydroshikimate | cytosol | 4.2.1.10 | WP_005839634.1 | -

Subsystem: Phenylalanine, tyrosine and tryptophan biosynthesis